# Lipoic acid metabolism - Stenotrophomonas sp. ASS1
KEGG pathway stes00785
Organism: Stenotrophomonas sp. ASS1 (Prokaryotes > Bacteria > other Gammaproteobacteria > Stenotrophomonas)
The steps and any description are KEGG's general ones. This genome's genes are matched to them by orthology.
Class: Metabolism > Metabolism of cofactors and vitamins

Pyruvate oxidation, pyruvate => acetyl-CoA (module M00307, complete in this genome):
(1) Pyruvate + Thiamin diphosphate => 2-(alpha-Hydroxyethyl)thiamine diphosphate. Pyruvate + Thiamin diphosphate <=> 2-(alpha-Hydroxyethyl)thiamine diphosphate + CO2 (R00014, EC 1.2.4.1). Catalysed by pyruvate dehydrogenase E1 component: aceE (MG068_01850), aceE (MG068_07575).
(2) 2-(alpha-Hydroxyethyl)thiamine diphosphate + Enzyme N6-(lipoyl)lysine <=> [Dihydrolipoyllysine-residue acetyltransferase] S-acetyldihydrolipoyllysine + Thiamin diphosphate (R03270, EC 1.2.4.1). Catalysed by pyruvate dehydrogenase E1 component: aceE.
(3) [Dihydrolipoyllysine-residue acetyltransferase] S-acetyldihydrolipoyllysine => Acetyl-CoA + Enzyme N6-(dihydrolipoyl)lysine. Acetyl-CoA + Enzyme N6-(dihydrolipoyl)lysine <=> CoA + [Dihydrolipoyllysine-residue acetyltransferase] S-acetyldihydrolipoyllysine (R02569, EC 2.3.1.12). Catalysed by pyruvate dehydrogenase E2 component (dihydrolipoyllysine-residue acetyltransferase): aceF (MG068_18215).
- Alternative to steps 1-3: Pyruvate => Acetyl-CoA. Pyruvate + CoA + NAD+ <=> Acetyl-CoA + CO2 + NADH + H+ (R00209, EC 1.2.1.104). Catalysed by pyruvate dehydrogenase E1 component: aceE; dihydrolipoyl dehydrogenase: lpdA (MG068_13630), lpdA (MG068_18210); pyruvate dehydrogenase E2 component (dihydrolipoyllysine-residue acetyltransferase): aceF.
(4) Enzyme N6-(dihydrolipoyl)lysine <=> Enzyme N6-(lipoyl)lysine. Enzyme N6-(dihydrolipoyl)lysine + NAD+ <=> Enzyme N6-(lipoyl)lysine + NADH + H+ (R07618, EC 1.8.1.4). Catalysed by dihydrolipoyl dehydrogenase: lpdA.

Lipoic acid biosynthesis, plants and bacteria, octanoyl-ACP => dihydrolipoyl-E2/H (module M00881, complete in this genome):
(1) Octanoyl-[acp] => [Lipoyl-carrier protein E2]-N6-octanoyl-L-lysine. Octanoyl-[acp] + Lipoyl-carrier protein E2 <=> [Lipoyl-carrier protein E2]-N6-octanoyl-L-lysine + Acyl-carrier protein (R12427, EC 2.3.1.181). Catalysed by lipoyl(octanoyl) transferase: MG068_17830.
(2) [Lipoyl-carrier protein E2]-N6-octanoyl-L-lysine => Enzyme N6-(dihydrolipoyl)lysine. [Lipoyl-carrier protein E2]-N6-octanoyl-L-lysine + [Fe-S] cluster scaffold protein carrying a [4Fe-4S]2+ cluster + 2 S-Adenosyl-L-methionine + 2 Reduced [2Fe-2S] ferredoxin + 8 H+ <=> Enzyme N6-(dihydrolipoyl)lysine + [Fe-S] cluster scaffold protein + 2 Hydrogen sulfide + 4 Fe2+ + 2 L-Methionine + 2 5'-Deoxyadenosine + 2 Oxidized [2Fe-2S] ferredoxin (R12423, EC 2.8.1.8). Catalysed by lipoyl synthase: lipA (MG068_17825).
(3) From the substrate of step 1: Octanoyl-[acp] => [Glycine cleavage system H]-N6-octanoyl-L-lysine. Octanoyl-[acp] + Glycine cleavage system H <=> [Glycine cleavage system H]-N6-octanoyl-L-lysine + Acyl-carrier protein (R12428, EC 2.3.1.181). Catalysed by lipoyl(octanoyl) transferase: MG068_17830.
(4) [Glycine cleavage system H]-N6-octanoyl-L-lysine => Dihydrolipoylprotein. [Glycine cleavage system H]-N6-octanoyl-L-lysine + [Fe-S] cluster scaffold protein carrying a [4Fe-4S]2+ cluster + 2 S-Adenosyl-L-methionine + 2 Reduced [2Fe-2S] ferredoxin + 8 H+ <=> Dihydrolipoylprotein + [Fe-S] cluster scaffold protein + 2 Hydrogen sulfide + 4 Fe2+ + 2 L-Methionine + 2 5'-Deoxyadenosine + 2 Oxidized [2Fe-2S] ferredoxin (R12424, EC 2.8.1.8). Catalysed by lipoyl synthase: lipA.

Glycine cleavage system (module M00621, complete in this genome):
(1) Glycine + Lipoylprotein <=> [Protein]-S8-aminomethyldihydrolipoyllysine + CO2 (R03425, EC 1.4.4.2). Catalysed by glycine cleavage system P protein (glycine dehydrogenase): gcvP (MG068_15500).
(2) [Protein]-S8-aminomethyldihydrolipoyllysine + Tetrahydrofolate <=> Dihydrolipoylprotein + 5,10-Methylenetetrahydrofolate + Ammonia (R04125, EC 2.1.2.10). Catalysed by glycine cleavage system T protein (aminomethyltransferase): gcvT (MG068_15860).
(3) Dihydrolipoylprotein <=> Lipoylprotein. Dihydrolipoylprotein + NAD+ <=> Lipoylprotein + NADH + H+ (R03815, EC 1.8.1.4). Catalysed by dihydrolipoyl dehydrogenase: lpdA.
(4) From the substrate of step 2: Glycine + Tetrahydrofolate => Ammonia + 5,10-Methylenetetrahydrofolate. Glycine + Tetrahydrofolate + NAD+ <=> 5,10-Methylenetetrahydrofolate + Ammonia + CO2 + NADH + H+ (R01221, EC 1.4.1.27). Catalysed by glycine cleavage system P protein (glycine dehydrogenase): gcvP; dihydrolipoyl dehydrogenase: lpdA; glycine cleavage system T protein (aminomethyltransferase): gcvT; glycine cleavage system H protein: gcvH (MG068_15855).

Further reactions:
- Links Enzyme N6-(dihydrolipoyl)lysine + 2-Methylpropanoyl-CoA and [Dihydrolipoyllysine-residue (2-methylpropanoyl)transferase] S-(2-methylpropanoyl)dihydrolipoyllysine. 2-Methylpropanoyl-CoA + Enzyme N6-(dihydrolipoyl)lysine <=> CoA + [Dihydrolipoyllysine-residue (2-methylpropanoyl)transferase] S-(2-methylpropanoyl)dihydrolipoyllysine (R02662, EC 2.3.1.168). Catalysed by 2-oxoisovalerate dehydrogenase E2 component (dihydrolipoyl transacylase): MG068_19405.
- Links Enzyme N6-(dihydrolipoyl)lysine + (S)-2-Methylbutanoyl-CoA and [Dihydrolipoyllysine-residue (2-methylpropanoyl)transferase] S-(2-methylbutanoyl)dihydrolipoyllysine. (S)-2-Methylbutanoyl-CoA + Enzyme N6-(dihydrolipoyl)lysine <=> CoA + [Dihydrolipoyllysine-residue (2-methylpropanoyl)transferase] S-(2-methylbutanoyl)dihydrolipoyllysine (R03174, EC 2.3.1.168). Catalysed by 2-oxoisovalerate dehydrogenase E2 component (dihydrolipoyl transacylase): MG068_19405.
- Links Enzyme N6-(dihydrolipoyl)lysine + 3-Methylbutanoyl-CoA and [Dihydrolipoyllysine-residue (2-methylpropanoyl)transferase] S-(3-methylbutanoyl)dihydrolipoyllysine. 3-Methylbutanoyl-CoA + Enzyme N6-(dihydrolipoyl)lysine <=> CoA + [Dihydrolipoyllysine-residue (2-methylpropanoyl)transferase] S-(3-methylbutanoyl)dihydrolipoyllysine (R04097, EC 2.3.1.168). Catalysed by 2-oxoisovalerate dehydrogenase E2 component (dihydrolipoyl transacylase): MG068_19405.
- 2-Oxoglutarate + Thiamin diphosphate => 3-Carboxy-1-hydroxypropyl-ThPP. 2-Oxoglutarate + Thiamin diphosphate <=> 3-Carboxy-1-hydroxypropyl-ThPP + CO2 (R00621, EC 1.2.4.2). Catalysed by 2-oxoglutarate dehydrogenase E1 component: MG068_13620.
- 3-Carboxy-1-hydroxypropyl-ThPP + Enzyme N6-(lipoyl)lysine <=> [Dihydrolipoyllysine-residue succinyltransferase] S-succinyldihydrolipoyllysine + Thiamin diphosphate (R03316, EC 1.2.4.2). Catalysed by 2-oxoglutarate dehydrogenase E1 component: MG068_13620.
- Links Thiamin diphosphate + 3-Methyl-2-oxobutanoic acid and 2-Methyl-1-hydroxypropyl-ThPP. 3-Methyl-2-oxobutanoic acid + Thiamin diphosphate <=> 2-Methyl-1-hydroxypropyl-ThPP + CO2 (R07599, EC 1.2.4.4). Catalysed by 2-oxoisovalerate dehydrogenase E1 component subunit alpha: pdhA (MG068_19390); 2-oxoisovalerate dehydrogenase E1 component subunit beta: MG068_19395; 2-oxoisovalerate dehydrogenase E1 component: MG068_13670.
- Links 2-Methyl-1-hydroxypropyl-ThPP + Enzyme N6-(lipoyl)lysine and Thiamin diphosphate + [Dihydrolipoyllysine-residue (2-methylpropanoyl)transferase] S-(2-methylpropanoyl)dihydrolipoyllysine. 2-Methyl-1-hydroxypropyl-ThPP + Enzyme N6-(lipoyl)lysine <=> [Dihydrolipoyllysine-residue (2-methylpropanoyl)transferase] S-(2-methylpropanoyl)dihydrolipoyllysine + Thiamin diphosphate (R07600, EC 1.2.4.4). Catalysed by 2-oxoisovalerate dehydrogenase E1 component subunit alpha: pdhA; 2-oxoisovalerate dehydrogenase E1 component subunit beta: MG068_19395; 2-oxoisovalerate dehydrogenase E1 component: MG068_13670.
- Links Thiamin diphosphate + 4-Methyl-2-oxopentanoate and 3-Methyl-1-hydroxybutyl-ThPP. 4-Methyl-2-oxopentanoate + Thiamin diphosphate <=> 3-Methyl-1-hydroxybutyl-ThPP + CO2 (R07601, EC 1.2.4.4). Catalysed by 2-oxoisovalerate dehydrogenase E1 component subunit alpha: pdhA; 2-oxoisovalerate dehydrogenase E1 component subunit beta: MG068_19395; 2-oxoisovalerate dehydrogenase E1 component: MG068_13670.
- Links 3-Methyl-1-hydroxybutyl-ThPP + Enzyme N6-(lipoyl)lysine and Thiamin diphosphate + [Dihydrolipoyllysine-residue (2-methylpropanoyl)transferase] S-(3-methylbutanoyl)dihydrolipoyllysine. 3-Methyl-1-hydroxybutyl-ThPP + Enzyme N6-(lipoyl)lysine <=> [Dihydrolipoyllysine-residue (2-methylpropanoyl)transferase] S-(3-methylbutanoyl)dihydrolipoyllysine + Thiamin diphosphate (R07602, EC 1.2.4.4). Catalysed by 2-oxoisovalerate dehydrogenase E1 component subunit alpha: pdhA; 2-oxoisovalerate dehydrogenase E1 component subunit beta: MG068_19395; 2-oxoisovalerate dehydrogenase E1 component: MG068_13670.
- Links Thiamin diphosphate + (S)-3-Methyl-2-oxopentanoic acid and 2-Methyl-1-hydroxybutyl-ThPP. (S)-3-Methyl-2-oxopentanoic acid + Thiamin diphosphate <=> 2-Methyl-1-hydroxybutyl-ThPP + CO2 (R07603, EC 1.2.4.4). Catalysed by 2-oxoisovalerate dehydrogenase E1 component subunit alpha: pdhA; 2-oxoisovalerate dehydrogenase E1 component subunit beta: MG068_19395; 2-oxoisovalerate dehydrogenase E1 component: MG068_13670.
- Links 2-Methyl-1-hydroxybutyl-ThPP + Enzyme N6-(lipoyl)lysine and Thiamin diphosphate + [Dihydrolipoyllysine-residue (2-methylpropanoyl)transferase] S-(2-methylbutanoyl)dihydrolipoyllysine. 2-Methyl-1-hydroxybutyl-ThPP + Enzyme N6-(lipoyl)lysine <=> [Dihydrolipoyllysine-residue (2-methylpropanoyl)transferase] S-(2-methylbutanoyl)dihydrolipoyllysine + Thiamin diphosphate (R07604, EC 1.2.4.4). Catalysed by 2-oxoisovalerate dehydrogenase E1 component subunit alpha: pdhA; 2-oxoisovalerate dehydrogenase E1 component subunit beta: MG068_19395; 2-oxoisovalerate dehydrogenase E1 component: MG068_13670.
- [Dihydrolipoyllysine-residue succinyltransferase] S-glutaryldihydrolipoyllysine => Enzyme N6-(dihydrolipoyl)lysine + Glutaryl-CoA. Glutaryl-CoA + Enzyme N6-(dihydrolipoyl)lysine <=> CoA + [Dihydrolipoyllysine-residue succinyltransferase] S-glutaryldihydrolipoyllysine (R02571, EC 2.3.1.61). Catalysed by 2-oxoglutarate dehydrogenase E2 component (dihydrolipoamide succinyltransferase): sucB (MG068_13625).
- [Dihydrolipoyllysine-residue succinyltransferase] S-succinyldihydrolipoyllysine => Succinyl-CoA + Enzyme N6-(dihydrolipoyl)lysine. Succinyl-CoA + Enzyme N6-(dihydrolipoyl)lysine <=> CoA + [Dihydrolipoyllysine-residue succinyltransferase] S-succinyldihydrolipoyllysine (R02570, EC 2.3.1.61). Catalysed by 2-oxoglutarate dehydrogenase E2 component (dihydrolipoamide succinyltransferase): sucB.

Modules complete in this genome:
- Glycine cleavage system (M00621)
- Pyruvate oxidation, pyruvate => acetyl-CoA (M00307)
- Lipoic acid biosynthesis, plants and bacteria, octanoyl-ACP => dihydrolipoyl-E2/H (M00881)
